One subsystem of 2702.166 (emmamglass/bacterialvaginosis_interactions), a genome-scale metabolic model of Gardnerella vaginalis: 9 reactions and 6 genes.
The model file names no subsystems; reactions are grouped by the subsystem or pathway that their identifiers have in BiGG, VMH, KEGG or MetaCyc, so a group may be only a fragment of its pathway.
The model names genes by KEGG entries, such as gvh:HMPREF9231_0431. These are probably homologs, not this organism's own genes.

reaction | equation | compartment | EC | gene rule | PMID
Hydroxymethylglutaryl-Coa Reductase | Mevalonic acid + 2 NAD + CoA <-> HMG-CoA + 2 NADH + 2 H+ | cytosol | 1.1.1.88 | gvh:HMPREF9231_0431 | -
Atp:(R)-5-Diphosphomevalonate Carboxy-Lyase (Adding Atp; Isopentenyl-Diphosphate-Forming) | 5-diphosphomevalonate + ATP -> Isopentenyldiphosphate + ADP + Phosphate + CO2 | cytosol | 4.1.1.33 | gvg:HMPREF0421_21152 | -
(2E,6E)-farnesyl diphosphate synthase | Isopentenyldiphosphate + Geranyldiphosphate -> Farnesyldiphosphate + PPi + H+ | cytosol | 2.5.1.10 | gvh:HMPREF9231_0947 | -
Trans,Trans-Farnesyl-Diphosphate:Isopentenyl-Diphosphate Farnesyltranstransferase | Isopentenyldiphosphate + Farnesyldiphosphate -> Geranylgeranyl diphosphate + PPi + H+ | cytosol | 2.5.1.29 | gvh:HMPREF9231_0947 | -
(2E,6E)-farnesyl diphosphate synthetase | DMAPP + Isopentenyldiphosphate -> PPi + H+ + Geranyldiphosphate | cytosol | 2.5.1.1 | gvh:HMPREF9231_0947 | -
Isopentenylpyrophosphate Isomerase | Isopentenyldiphosphate <-> DMAPP | cytosol | 5.3.3.2 | gvg:HMPREF0421_21151 | -
Di-Trans,Poly-Cis-Decaprenyl-Diphosphate:Isopentenyl-Diphosphate | trans,trans,cis-Geranylgeranyl diphosphate + 7 Isopentenyldiphosphate -> Bactoprenyl diphosphate + 7 PPi + 7 H+ | cytosol | 2.5.1.31 | gvg:HMPREF0421_20508 | -
(E)-4-hydroxy-3-methylbut-2-en-1-yl diphosphate reductase | 1-Hydroxy-2-methyl-2-butenyl 4-diphosphate + NADH + H+ -> H2O + NAD + DMAPP | cytosol | 1.17.1.2 | tfr:BR63_04245 | -
(E)-4-hydroxy-3-methylbut-2-en-1-yl diphosphate reductase | NADPH + H+ + 1-Hydroxy-2-methyl-2-butenyl 4-diphosphate -> H2O + NADP + Isopentenyldiphosphate | cytosol | 1.17.1.2 | tfr:BR63_04245 | -

Genes: gvh:HMPREF9231_0947, gvh:HMPREF9231_0431, gvg:HMPREF0421_21151, gvg:HMPREF0421_21152, gvg:HMPREF0421_20508, tfr:BR63_04245

Subsystem: Terpenoid backbone biosynthesis